One subsystem of Psychrobacter_cryohalolentis_S28_bc23_testmultiplegenomes (TheMEMOLab/SalmonMicrobialGenomeAtlas_SMGA), a genome-scale metabolic model of Psychrobacter cryohalolentis: 24 reactions and 26 genes.

reaction | equation | compartment | EC | gene rule | PMID
aspartate kinase, irreversible | L-aspartate + ATP => 4-Phospho-L-aspartate + ADP | cytosol | - | Psychrobacter_cryohalolentis_S28_bc23__testmultiplegenomes.RAST.CDS.1775 | -
aspartate-semialdehyde dehydrogenase | L-Aspartate 4-semialdehyde + NADP+ + phosphate <=> 4-Phospho-L-aspartate + H+ + NADPH | cytosol | 1.2.1.11 | Psychrobacter_cryohalolentis_S28_bc23__testmultiplegenomes.RAST.CDS.1838 | -
L-allo-threonine dehydrogenase | L-Allo-threonine + NADP+ <=> L-2-amino-3-oxobutanoic acid + H+ + NADPH | cytosol | 1.1.1.381 | Psychrobacter_cryohalolentis_S28_bc23__testmultiplegenomes.RAST.CDS.2445 | -
L-2-amino-3-oxobutanoate decarboxylation (spontaneous) | L-2-amino-3-oxobutanoic acid + H+ => ammonioacetone + CO2 | cytosol | 1.1.1.381 | Psychrobacter_cryohalolentis_S28_bc23__testmultiplegenomes.RAST.CDS.2445 | -
Aminoacetone:Oxygen Oxidoreductase (Deaminating) (Flavin-Containing) | ammonioacetone + H2O + O2 => Hydrogen peroxide + methylglyoxal + Ammonium | cytosol | 1.4.3.21, 1.4.3.4, 1.4.3.6 | Psychrobacter_cryohalolentis_S28_bc23__testmultiplegenomes.RAST.CDS.797 | -
glycine C-acetyltransferase | Acetyl-CoA + Glycine <=> L-2-amino-3-oxobutanoic acid + CoA | cytosol | 2.3.1.29, 2.3.1.37 | Psychrobacter_cryohalolentis_S28_bc23__testmultiplegenomes.RAST.CDS.1483 or Psychrobacter_cryohalolentis_S28_bc23__testmultiplegenomes.RAST.CDS.1484 | -
choline dehydrogenase | Choline + NAD+ => betaine aldehyde + H+ + NADH | cytosol | 1.1.1, 1.1.1.1 | Psychrobacter_cryohalolentis_S28_bc23__testmultiplegenomes.RAST.CDS.948 or (Psychrobacter_cryohalolentis_S28_bc23__testmultiplegenomes.RAST.CDS.982 or Psychrobacter_cryohalolentis_S28_bc23__testmultiplegenomes.RAST.CDS.1546 or Psychrobacter_cryohalolentis_S28_bc23__testmultiplegenomes.RAST.CDS.2569) | -
betaine-aldehyde dehydrogenase | betaine aldehyde + H2O + NAD+ => glycine betaine + 2 H+ + NADH | cytosol | 1.2.1.8 | Psychrobacter_cryohalolentis_S28_bc23__testmultiplegenomes.RAST.CDS.947 | -
betaine-aldehyde dehydrogenase | betaine aldehyde + H2O + NADP+ => glycine betaine + 2 H+ + NADPH | cytosol | 1.2.1.8 | Psychrobacter_cryohalolentis_S28_bc23__testmultiplegenomes.RAST.CDS.947 | -
glycerate dehydrogenase | H+ + 3-hydroxypyruvate + NADH <=> D-glycerate + NAD+ | cytosol | - | Psychrobacter_cryohalolentis_S28_bc23__testmultiplegenomes.RAST.CDS.2472 | -
Glycerate dehydrogenase (NADP) | H+ + 3-hydroxypyruvate + NADPH <=> D-glycerate + NADP+ | cytosol | - | Psychrobacter_cryohalolentis_S28_bc23__testmultiplegenomes.RAST.CDS.2472 | -
homoserine dehydrogenase (NADH) | L-homoserine + NAD+ <=> L-Aspartate 4-semialdehyde + H+ + NADH | cytosol | - | Psychrobacter_cryohalolentis_S28_bc23__testmultiplegenomes.RAST.CDS.303 | -
homoserine dehydrogenase (NADPH) | L-homoserine + NADP+ <=> L-Aspartate 4-semialdehyde + H+ + NADPH | cytosol | 1.1.1.3 | Psychrobacter_cryohalolentis_S28_bc23__testmultiplegenomes.RAST.CDS.303 | -
homoserine kinase | ATP + L-homoserine => ADP + H+ + O-phosphonato-L-homoserine(2-) | cytosol | 2.7.1.39 | Psychrobacter_cryohalolentis_S28_bc23__testmultiplegenomes.RAST.CDS.2560 | -
Threonine Synthase | H2O + O-phosphonato-L-homoserine(2-) => phosphate + L-threonine | cytosol | 4.2.3.1 | Psychrobacter_cryohalolentis_S28_bc23__testmultiplegenomes.RAST.CDS.2635 | -
L-Threonine Deaminase | L-threonine => 2-Oxobutanoate + Ammonium | cytosol | 4.3.1.19 | Psychrobacter_cryohalolentis_S28_bc23__testmultiplegenomes.RAST.CDS.1587 | -
3-Phospho-D-glycerateNAD+ 2-oxidoreductase | 3-Phospho-D-glycerate + NAD+ <=> 3-phosphonatooxypyruvate(3-) + H+ + NADH | cytosol | - | Psychrobacter_cryohalolentis_S28_bc23__testmultiplegenomes.RAST.CDS.448 | -
Phosphoserine Transaminase | 3-phosphonatooxypyruvate(3-) + L-glutamate => 2-Oxoglutarate + O-Phospho-L-serine | cytosol | 2.6.1.52 | Psychrobacter_cryohalolentis_S28_bc23__testmultiplegenomes.RAST.CDS.1552 | -
Phosphoserine Phosphatase (L-Serine) | H2O + O-Phospho-L-serine => phosphate + L-serine | cytosol | 3.1.3.3 | Psychrobacter_cryohalolentis_S28_bc23__testmultiplegenomes.RAST.CDS.908 or Psychrobacter_cryohalolentis_S28_bc23__testmultiplegenomes.RAST.CDS.2316 | -
Glycine Hydroxymethyltransferase, Reversible | L-serine + 5,6,7,8-Tetrahydrofolate <=> Glycine + H2O + 5,10-Methylenetetrahydrofolate | cytosol | 2.1.2.1 | Psychrobacter_cryohalolentis_S28_bc23__testmultiplegenomes.RAST.CDS.350 | -
glycine-cleavage complex | Glycine + H+ + Lipoylprotein => S-Aminomethyldihydrolipoylprotein + CO2 | cytosol | 1.4.4.2 | Psychrobacter_cryohalolentis_S28_bc23__testmultiplegenomes.RAST.CDS.872 | -
glycine cleavage complex | S-Aminomethyldihydrolipoylprotein + 5,6,7,8-Tetrahydrofolate => Dihydrolipolprotein + 5,10-Methylenetetrahydrofolate + Ammonium | cytosol | 2.1.2.10 | Psychrobacter_cryohalolentis_S28_bc23__testmultiplegenomes.RAST.CDS.875 and Psychrobacter_cryohalolentis_S28_bc23__testmultiplegenomes.RAST.CDS.876 | -
glycine-cleavage complex | Dihydrolipolprotein + NAD+ => H+ + Lipoylprotein + NADH | cytosol | 1.8.1.4 | Psychrobacter_cryohalolentis_S28_bc23__testmultiplegenomes.RAST.CDS.840 | -
d_Serine deaminase | D-serine => Ammonium + Pyruvate | cytosol | 4.3.1.18 | Psychrobacter_cryohalolentis_S28_bc23__testmultiplegenomes.RAST.CDS.1005 | -

Genes: Psychrobacter_cryohalolentis_S28_bc23__testmultiplegenomes.RAST.CDS.797, Psychrobacter_cryohalolentis_S28_bc23__testmultiplegenomes.RAST.CDS.2445, Psychrobacter_cryohalolentis_S28_bc23__testmultiplegenomes.RAST.CDS.1838, Psychrobacter_cryohalolentis_S28_bc23__testmultiplegenomes.RAST.CDS.1775, Psychrobacter_cryohalolentis_S28_bc23__testmultiplegenomes.RAST.CDS.947, Psychrobacter_cryohalolentis_S28_bc23__testmultiplegenomes.RAST.CDS.948, Psychrobacter_cryohalolentis_S28_bc23__testmultiplegenomes.RAST.CDS.982, Psychrobacter_cryohalolentis_S28_bc23__testmultiplegenomes.RAST.CDS.1546, Psychrobacter_cryohalolentis_S28_bc23__testmultiplegenomes.RAST.CDS.2569, Psychrobacter_cryohalolentis_S28_bc23__testmultiplegenomes.RAST.CDS.872, Psychrobacter_cryohalolentis_S28_bc23__testmultiplegenomes.RAST.CDS.875, Psychrobacter_cryohalolentis_S28_bc23__testmultiplegenomes.RAST.CDS.876, Psychrobacter_cryohalolentis_S28_bc23__testmultiplegenomes.RAST.CDS.840, Psychrobacter_cryohalolentis_S28_bc23__testmultiplegenomes.RAST.CDS.350, Psychrobacter_cryohalolentis_S28_bc23__testmultiplegenomes.RAST.CDS.1483, Psychrobacter_cryohalolentis_S28_bc23__testmultiplegenomes.RAST.CDS.1484, Psychrobacter_cryohalolentis_S28_bc23__testmultiplegenomes.RAST.CDS.2472, Psychrobacter_cryohalolentis_S28_bc23__testmultiplegenomes.RAST.CDS.303, Psychrobacter_cryohalolentis_S28_bc23__testmultiplegenomes.RAST.CDS.2560, Psychrobacter_cryohalolentis_S28_bc23__testmultiplegenomes.RAST.CDS.448, Psychrobacter_cryohalolentis_S28_bc23__testmultiplegenomes.RAST.CDS.1552, Psychrobacter_cryohalolentis_S28_bc23__testmultiplegenomes.RAST.CDS.908, Psychrobacter_cryohalolentis_S28_bc23__testmultiplegenomes.RAST.CDS.2316, Psychrobacter_cryohalolentis_S28_bc23__testmultiplegenomes.RAST.CDS.1005, Psychrobacter_cryohalolentis_S28_bc23__testmultiplegenomes.RAST.CDS.1587, Psychrobacter_cryohalolentis_S28_bc23__testmultiplegenomes.RAST.CDS.2635

Subsystem: Glycine, serine, alanine, and threonine metabolism